Unassigned in Anaerostipes hadrus DSM 3319
Subsystem of AGORA2 Anaerostipes hadrus DSM 3319, a genome-scale metabolic model of Anaerostipes hadrus DSM 3319, version 2.01. It holds 4 reactions and 3 genes.

1. Oxaloacetate Decarboxylase, EC 1.1.1.38, 1.1.1.40, 4.1.1.-, 4.1.1.3
   H+ + Oxaloacetate -> CO2 + Pyruvate  (cytosol)
   Genes: g.32259.CDS.854

2. ATP:(R)-Glycerate 3-Phosphotransferase Ec:2.7.1.31
   ATP + D-glycerate -> 3-Phospho-D-glycerate + ADP + H+  (cytosol)
   Genes: g.32259.CDS.311

3. Isocitrate:NADP+ Oxidoreductase (Decarboxylating) Ec:1.1.1.42
   Isocitrate + NADP+ <-> oxalatosuccinate(3-) + H+ + NADPH  (cytosol)
   Genes: g.32259.CDS.1307

4. Oxalosuccinate:NADP+ Oxidoreductase (Decarboxylating) Ec:1.1.1.42
   oxalatosuccinate(3-) + H+ -> 2-Oxoglutarate + CO2  (cytosol)
   Genes: g.32259.CDS.1307